One subsystem of AGORA2 Salmonella enterica subsp enterica serovar Newport str CVM 19449, a genome-scale metabolic model of Salmonella enterica subsp enterica serovar Newport str CVM 19449, version 2.01: 84 reactions and 70 genes.

reaction | equation | compartment | EC | gene rule | PMID
2,3-Cyclic UMP 3-nucleotidohydrolase | 2,3-cyclic UMP(1-) + H2O => 3-UMP(2-) + H+ | cytosol | 3.1.4.16 | SEEN449_RS45950 or WP_000589392.1 or SEEN449_RS31145 | -
2,3-Cyclic CMP 3-nucleotidohydrolase | 2,3-Cyclic CMP + H2O => 3-cmp + H+ | cytosol | 3.1.4.16 | WP_000589392.1 or SEEN449_RS45950 or SEEN449_RS31145 | -
2,3-Cyclic AMP 3-nucleotidohydrolase | 2,3-Cyclic AMP + H2O => 3-AMP(2-) + H+ | cytosol | 3.1.4.16 | SEEN449_RS31145 or SEEN449_RS45950 or WP_000589392.1 | -
2,3-Cyclic GMP 3-nucleotidohydrolase | 2,3-Cyclic GMP + H2O => 3-GMP + H+ | cytosol | 3.1.4.16 | SEEN449_RS31145 or SEEN449_RS45950 or WP_000589392.1 | -
Adenylate Kinase | AMP + ATP <=> 2 ADP | cytosol | 2.7.4.3 | 796736.3.2507_17.peg | -
Adentylate Kinase (GTP) | AMP + GTP <=> ADP + GDP | cytosol | 2.7.4.10, 2.7.4.4 | 796736.3.2507_17.peg | -
Adenylate Cyclase | ATP => 3,5-cyclic AMP(1-) + Diphosphate | cytosol | 4.6.1.1 | (SEEN449_RS24715 or SEEN449_RS37415 or WP_000281718.1) or (SEEN449_RS37415 or WP_000281718.1 or SEEN449_RS24715) | -
3, 5-Cyclic-Nucleotide Phosphodiesterase | 3,5-cyclic AMP(1-) + H2O => AMP + H+ | cytosol | 3.1.4.17, 3.1.4.53 | SEEN449_RS37320 | -
ADPribose Diphosphatase | ADPribose + H2O => AMP + 2 H+ + alpha-D-Ribose 5-phosphate | cytosol | 3.6.1.13 | SEEN449_RS37330 | -
AMP nucleosidase | AMP + H2O => Adenine + alpha-D-Ribose 5-phosphate | cytosol | 3.2.2.4 | WP_000428191.1 or SEEN449_RS37100 | -
Purine-Nucleoside Phosphorylase (Adenosine) | Adenosine + phosphate <=> Adenine + alpha-D-Ribose 1-phosphate | cytosol | 2.4.2.1 | SEEN449_RS26810 or SEEN449_RS32450 or (WP_001119762.1 or WP_000224864.1) | -
Purine-Nucleoside Phosphorylase (Xanthosine) | phosphate + xanthosine <=> alpha-D-Ribose 1-phosphate + Xanthine | cytosol | 2.4.2.-, 2.4.2.1 | SEEN449_RS26810 or SEEN449_RS32450 or (WP_000224864.1 or WP_001119762.1) | -
Ap4A hydrolase | P(1),P(4)-bis(5-adenosyl) tetraphosphate(4-) + H2O => 2 ADP + 2 H+ | cytosol | 3.6.1.41 | SEEN449_RS29515 | -
3, 5-Bisphosphate Nucleotidase | H2O + adenosine 3,5-bismonophosphate(4-) => AMP + phosphate | cytosol | 3.1.3.7, 3.1.3.97 | SEEN449_RS31140 | -
3,5-Cyclic-nucleotide 5-nucleotidohydrolase | 3,5-Cyclic nucleotide + H2O <=> Nucleoside 5-phosphate | cytosol | - | SEEN449_RS37320 | -
ATPcytidine 5-Phosphotransferase | ATP + Cytidine => ADP + CMP + H+ | cytosol | 2.7.1.213, 2.7.1.48 | SEEN449_RS36505 or WP_000132080.1 or (SEEN449_RS41495 or WP_000806790.1) | -
cytidine kinase (GTP) | Cytidine + GTP => CMP + GDP + H+ | cytosol | 2.7.1.213, 2.7.1.48 | SEEN449_RS36505 or WP_000132080.1 or (SEEN449_RS41495 or WP_000806790.1) | -
Cytidylate Kinase (CMP) | ATP + CMP <=> ADP + CDP | cytosol | 2.7.4.14, 2.7.4.25 | SEEN449_RS45195 or WP_000125007.1 | -
adenylate kinase (CTP) | AMP + CTP <=> ADP + CDP | cytosol | - | 796736.3.2507_17.peg | -
Nucleoside-Diphosphate Kinase (ATP:CDP) | ATP + CDP <=> ADP + CTP | cytosol | 2.7.4.6 | SEEN449_RS26240 or WP_000963846.1 | -
dCTP deaminase | CTP + H2O + H+ => Ammonium + UTP | cytosol | 3.5.4.13 | WP_001234783.1 or SEEN449_RS36510 | -
CTP Synthase (NH3) | ATP + Ammonium + UTP => ADP + CTP + 2 H+ + phosphate | cytosol | 6.3.4.2 | SEEN449_RS41350 or (SEEN449_RS37815 or WP_000207649.1) | -
ribonucleoside-triphosphate reductase (CTP) | CTP + Reduced thioredoxin => dCTP + H2O + Oxidized thioredoxin | cytosol | 1.17.4.2 | SEEN449_RS31000 | -
adenylate kinase (dCTP) | AMP + dCTP <=> ADP + dCDP | cytosol | - | 796736.3.2507_17.peg | -
Cytidylate Kinase (dCMP) | ATP + dCMP <=> ADP + dCDP | cytosol | 2.7.4.13, 2.7.4.14, 2.7.4.25 | SEEN449_RS45195 or WP_000125007.1 | -
Nucleoside-Diphosphate Kinase (ATP:dCDP) | ATP + dCDP <=> ADP + dCTP | cytosol | 2.7.4.6 | SEEN449_RS26240 or WP_000963846.1 | -
dCTP deaminase | dCTP + H2O + H+ => dUTP + Ammonium | cytosol | 3.5.4.13 | WP_001234783.1 or SEEN449_RS36510 | -
adenylate kinase (dUTP) | AMP + dUTP <=> ADP + dUDP | cytosol | - | 796736.3.2507_17.peg | -
Nucleoside-Diphosphate Kinase (ATP:dUDP) | ATP + dUDP <=> ADP + dUTP | cytosol | 2.7.4.6 | SEEN449_RS26240 or WP_000963846.1 | -
ATP:dUMP Phosphotransferase | ATP + dUMP <=> ADP + dUDP | cytosol | 3.2.1.18 | SEEN449_RS32965 or WP_000046966.1 | -
UTPcytidine 5-phosphotransferase | Cytidine + UTP => CMP + H+ + UDP | cytosol | 2.7.1.48 | SEEN449_RS36505 or WP_000132080.1 or (WP_000806790.1 or SEEN449_RS41495) | -
Nucleoside-Diphosphate Kinase (ATP:UDP) | ATP + UDP <=> ADP + UTP | cytosol | 2.7.4.6 | 796736.3.537_16.peg | -
ribonucleoside-triphosphate reductase (UTP) | Reduced thioredoxin + UTP => dUTP + H2O + Oxidized thioredoxin | cytosol | 1.17.4.2 | SEEN449_RS31000 | -
Uridine triphosphate:AMP phosphotransferase | AMP + UTP <=> ADP + UDP | cytosol | 2.7.4.10 | 796736.3.2507_17.peg | -
Ribonucleoside-Diphosphate Reductase (CDP) | CDP + Reduced thioredoxin => dCDP + H2O + Oxidized thioredoxin | cytosol | 1.17.4.1 | SEEN449_RS24790 or (SEEN449_RS33550 and SEEN449_RS33545 and SEEN449_RS33555) or SEEN449_RS24785 | -
Deoxyguanylate Kinase (dGMP:ATP) | ATP + dGMP <=> ADP + dGDP | cytosol | 2.7.4.12, 2.7.4.13, 2.7.4.8 | (SEEN449_RS32965 or WP_000046966.1) or (SEEN449_RS32965 or WP_000046966.1) | -
adenylate kinase (dGTP) | AMP + dGTP <=> ADP + dGDP | cytosol | - | 796736.3.2507_17.peg | -
Nucleoside-Diphosphate Kinase (ATP:dGDP) | ATP + dGDP <=> ADP + dGTP | cytosol | 2.7.4.6 | SEEN449_RS26240 or WP_000963846.1 | -
Nucleoside triphosphate tripolyhydrolase | dGTP + H2O => Deoxyguanosine + triphosphate(5-) | cytosol | 3.1.5.1 | WP_000146450.1 | -
adenylate kinase (Inorganic triphosphate) | AMP + triphosphate(5-) <=> ADP + Diphosphate | cytosol | 2.7.4.3 | WP_001220237.1 or SEEN449_RS35450 or SEEN449_RS46230 | -
Deoxyuridine Kinase (ATP:Deoxyuridine) | ATP + Deoxyuridine => ADP + dUMP + H+ | cytosol | 2.7.1.145, 2.7.1.21 | (SEEN449_RS28505 or WP_000068097.1) or WP_001173663.1 | -
Thymidylate Synthase | dUMP + 5,10-Methylenetetrahydrofolate => 7,8-Dihydrofolate + dTMP | cytosol | 2.1.1.45 | 796736.3.3814_20.peg | -
DTMP Kinase | ATP + dTMP => ADP + dTDP | cytosol | 2.7.4.12, 2.7.4.13, 2.7.4.9 | SEEN449_RS43900 or WP_000535399.1 | -
adenylate kinase (dTTP) | AMP + dTTP <=> ADP + dTDP | cytosol | - | 796736.3.2507_17.peg | -
Nucleoside-Diphosphate Kinase (ATP:dTDP) | ATP + dTDP <=> ADP + dTTP | cytosol | 2.7.4.6 | SEEN449_RS26240 or WP_000963846.1 | -
Deoxyuridine Phosphorylase | Deoxyuridine + phosphate <=> 2-Deoxy-D-ribose 1-phosphate + uracil | cytosol | 2.4.2.1, 2.4.2.2, 2.4.2.3, 2.4.2.4 | SEEN449_RS26810 or (WP_001119762.1 or WP_000224864.1) | -
guanosine-5-triphosphate,3-diphosphate diphosphatase | Guanosine 3-diphosphate 5-triphosphate + H2O => H+ + phosphate + Guanosine 3,5-bis(diphosphate) | cytosol | 3.6.1.40 | WP_001089447.1 or SEEN449_RS45395 | -
guanosine-3,5-bis(diphosphate) 3-diphosphatase | H2O + Guanosine 3,5-bis(diphosphate) => GDP + Diphosphate | cytosol | 3.1.7.2 | SEEN449_RS32955 or SEEN449_RS41395 | -
Inosine hydrolase | H2O + Inosine => Hypoxanthine + D-ribose | cytosol | 3.2.2.8 | SEEN449_RS29335 | -
Nucleoside-Diphosphate Kinase (ATP:GDP) | ATP + GDP <=> ADP + GTP | cytosol | 2.7.4.6 | SEEN449_RS26240 or WP_000963846.1 | -
Nucleoside-Diphosphate Kinase (ATP:DIDP) | ATP + dIDP <=> ADP + dITP(4-) | cytosol | 2.7.4.6 | WP_000963846.1 | -
ATP:nucleoside-phosphate phosphotransferase | ATP + Nucleoside phosphate <=> ADP + Nucleoside diphosphate | cytosol | - | WP_000046966.1 or SEEN449_RS32965 | -
5-Nucleotidase (dAMP) | dAMP(2-) + H2O => 2-deoxyadenosine + phosphate | cytosol | 3.1.3.5, 3.1.3.89 | SEEN449_RS29250 or SEEN449_RS35480 or SEEN449_RS30350 | -
Deoxyadenosine Deaminase | 2-deoxyadenosine + H2O + H+ => Deoxyinosine + Ammonium | cytosol | 3.5.4.4 | WP_000565571.1 or SEEN449_RS27135 | -
5-Nucleotidase (AMP) | AMP + H2O => Adenosine + phosphate | cytosol | 3.1.3.5 | SEEN449_RS29250 or SEEN449_RS35480 or SEEN449_RS30350 | -
Adenosine Kinase | Adenosine + ATP => ADP + AMP + H+ | cytosol | 2.7.1.20, 2.7.1.74 | SEEN449_RS29790 or WP_001270913.1 | -
5-Nucleotidase (dGMP) | dGMP + H2O => Deoxyguanosine + phosphate | cytosol | 3.1.3.5, 3.1.3.89 | SEEN449_RS35480 or SEEN449_RS29250 or SEEN449_RS30350 | -
3, 5-Cyclic-Nucleotide Phosphodiesterase | 3,5-cyclic GMP(1-) + H2O => GMP + H+ | cytosol | 3.1.4.17, 3.1.4.35 | SEEN449_RS37320 | -
Guanylate Kinase (GMP:ATP) | ATP + GMP <=> ADP + GDP | cytosol | 2.7.4.8 | (WP_000046966.1 or SEEN449_RS32965) or (WP_000046966.1 or SEEN449_RS32965) | -
guanylate kinase (GMPdATP) | dATP + GMP <=> dADP + GDP | cytosol | 2.7.4.8 | SEEN449_RS32965 or WP_000046966.1 | -
adenylate kinase (dATP) | AMP + dATP <=> ADP + dADP | cytosol | - | 796736.3.2507_17.peg | -
Nucleoside-Diphosphate Kinase (ATP:dADP) | ATP + dADP <=> ADP + dATP | cytosol | 2.7.4.6 | SEEN449_RS26240 or WP_000963846.1 | -
ATP:AMP Phosphotransferase Ec:2.7.4.11 | ATP + dAMP(2-) <=> ADP + dADP | cytosol | 2.7.4.11 | WP_001220237.1 or SEEN449_RS46230 or SEEN449_RS35450 | -
GMP Reductase | GMP + 2 H+ + NADPH => IMP + NADP+ + Ammonium | cytosol | 1.7.1.7 | 796736.3.1306.peg | -
Adenylosuccinate Synthase | L-aspartate + GTP + IMP => N6-(1,2-Dicarboxyethyl)-AMP + GDP + 2 H+ + phosphate | cytosol | 6.3.4.4 | 796736.3.1642.peg | -
IMP Dehydrogenase | H2O + IMP + NAD+ => H+ + NADH + Xanthosine 5-phosphate | cytosol | 1.1.1.205 | 796736.3.1782_19.peg | -
GMP Synthase | ATP + L-glutamine + H2O + Xanthosine 5-phosphate => AMP + L-glutamate + GMP + 2 H+ + Diphosphate | cytosol | 6.3.5.2 | 796736.3.1781_17.peg | -
5-Nucleotidase (GMP) | GMP + H2O => Guanosine + phosphate | cytosol | 3.1.3.5 | SEEN449_RS29250 or SEEN449_RS35480 or SEEN449_RS30350 | -
Guanosine ribohydrolase | Guanosine + H2O => Guanine + D-ribose | cytosol | 3.2.2.1 | SEEN449_RS29335 | -
guanosine kinase | ATP + Guanosine => ADP + GMP + H+ | cytosol | 2.7.1.73 | SEEN449_RS35465 | -
Guanosine Aminohydrolase | Guanosine + H2O + H+ <=> Ammonium + xanthosine | cytosol | 3.5.4.15 | SEEN449_RS36725 | -
Xanthosine hydrolase | H2O + xanthosine => D-ribose + Xanthine | cytosol | 3.2.2.8 | SEEN449_RS29335 | -
5-Nucleotidase (XMP) | H2O + Xanthosine 5-phosphate => phosphate + xanthosine | cytosol | 3.1.3.5 | SEEN449_RS30350 or SEEN449_RS35480 or SEEN449_RS29250 | -
Ribonucleoside-Diphosphate Reductase (ADP) | ADP + Reduced thioredoxin => dADP + H2O + Oxidized thioredoxin | cytosol | 1.17.4.1 | SEEN449_RS24790 or (SEEN449_RS33555 and SEEN449_RS33545 and SEEN449_RS33550) or SEEN449_RS24785 | -
Ribonucleoside-Diphosphate Reductase (GDP) | GDP + Reduced thioredoxin => dGDP + H2O + Oxidized thioredoxin | cytosol | 1.17.4.1 | SEEN449_RS24790 or (SEEN449_RS33545 and SEEN449_RS33555 and SEEN449_RS33550) or SEEN449_RS24785 | -
Ribonucleoside-Diphosphate Reductase (UDP) | Reduced thioredoxin + UDP => dUDP + H2O + Oxidized thioredoxin | cytosol | 1.17.4.1 | SEEN449_RS24790 or (SEEN449_RS33550 and SEEN449_RS33555 and SEEN449_RS33545) or SEEN449_RS24785 | -
ribonucleoside-triphosphate reductase (ATP) | ATP + Reduced thioredoxin => dATP + H2O + Oxidized thioredoxin | cytosol | 1.17.4.2 | SEEN449_RS31000 | -
ribonucleoside-triphosphate reductase (GTP) | GTP + Reduced thioredoxin => dGTP + H2O + Oxidized thioredoxin | cytosol | 1.17.4.2 | SEEN449_RS31000 | -
Sulfate Adenylyltransferase | ATP + H+ + sulfate => 5-adenylyl sulfate(2-) + Diphosphate | cytosol | 2.7.7.4 | 796736.3.3751_9.peg or 796736.3.3752_10.peg | -
Adenylyl-Sulfate Kinase | 5-adenylyl sulfate(2-) + ATP => ADP + H+ + Phosphoadenosine phosphosulfate | cytosol | 2.7.1.25 | 796736.3.3750.peg | -
Thymidine Kinase (ATP:Thymidine) | ATP + Thymidine => ADP + dTMP + H+ | cytosol | 2.7.1.145, 2.7.1.21 | (SEEN449_RS28505 or WP_000068097.1) or WP_001173663.1 | -
UMP Kinase | ATP + UMP <=> ADP + UDP | cytosol | 2.7.4.14, 2.7.4.22, 2.7.4.4 | (WP_001220237.1 or SEEN449_RS35450 or SEEN449_RS46230) or (WP_000046966.1 or SEEN449_RS32965) | -
ITPcytidine 5-phosphotransferase | Cytidine + ITP(3-) => CMP + H+ + IDP(3-) | cytosol | 2.7.4.14 | (SEEN449_RS45195 or WP_000125007.1) or (WP_000806790.1 or SEEN449_RS41495) | -
Nucleoside-Diphosphate Kinase (ATP:IDP) | ATP + IDP(3-) <=> ADP + ITP(3-) | cytosol | 2.7.4.6 | SEEN449_RS26240 or WP_000963846.1 | -

Subsystem: Nucleotide interconversion